One subsystem of 2702.104 (emmamglass/bacterialvaginosis_interactions), a genome-scale metabolic model of Gardnerella vaginalis: 6 reactions and 9 genes.
The model file names no subsystems; reactions are grouped by the subsystem or pathway that their identifiers have in BiGG, VMH, KEGG or MetaCyc, so a group may be only a fragment of its pathway.
The model names genes by KEGG entries, such as gvh:HMPREF9231_1287. These are probably homologs, not this organism's own genes.

1. 1D-myo-inositol-3-phosphate lyase (isomerizing), EC 5.5.1.4
   6-O-phosphonato-alpha-D-glucopyranose → Inositol 3-phosphate  (cytosol)
   Genes: gvh:HMPREF9231_1287

2. Myo-Inositol-1(Or 4)-Monophosphatase, EC 3.1.3.25
   Inositol 3-phosphate + H2O → Phosphate + L-Inositol  (cytosol)
   Genes: gvg:HMPREF0421_20796

3. Hexokinase, EC 2.7.1.1, 2.7.1.2
   ATP + D-Glucose ⇌ ADP + H+ + D-glucose-6-phosphate  (cytosol)
   Genes: gvh:HMPREF9231_0053 or tto:Thethe_01622 or art:Arth_0580 or gvg:HMPREF0421_20897

4. Dttp:Alpha-D-Glucose-1-Phosphate Thymidylyltransferase, EC 2.7.7.24
   TTP + Glucose-1-phosphate ⇌ PPi + dTDPglucose  (cytosol)
   Genes: gvg:HMPREF0421_20399

5. Dtdp-Glucose 4,6-Dehydratase, EC 4.2.1.46
   dTDPglucose → H2O + dTDP-4-oxo-6-deoxy-D-glucose  (cytosol)
   Genes: gvh:HMPREF9231_1155

6. dTDP-4-dehydro-6-deoxy-D-glucose 3,5-epimerase, EC 5.1.3.13
   dTDP-4-oxo-6-deoxy-D-glucose ⇌ dTDP-4-oxo-L-rhamnose  (cytosol)
   Genes: mhos:CXR34_13810

Subsystem: Streptomycin biosynthesis